all_models_refined (auz107/DS_Lab): tRNA charging
Organism: Shewanella oneidensis
20 reactions and 22 genes.
The model file names no subsystems; reactions are grouped by the subsystem or pathway that their identifiers have in BiGG, VMH, KEGG or MetaCyc, so a group may be only a fragment of its pathway.

- ATP C10H12N5O13P3 + ala-L + TRNA(Ala) => AMP C10H12N5O7P + Diphosphate + L-Alanyl-tRNA(Ala) in the cytosol. Alanyl-tRNA synthetase (EC 6.1.1.7), encoded by SO3428.
- ATP C10H12N5O13P3 + arg-L + TRNA(Arg) => AMP C10H12N5O7P + Diphosphate + L-Arginyl-tRNA(Arg) in the cytosol. Arginyl-tRNA synthetase (EC 6.1.1.19), encoded by SO4123.
- ATP C10H12N5O13P3 + asn-L + TRNA Asn C10H17O10PR2 => AMP C10H12N5O7P + Diphosphate + L-Asparaginyl-tRNA(Asn) in the cytosol. Asparaginyl-tRNA synthetase (EC 6.1.1.22), encoded by SO2218.
- ATP C10H12N5O13P3 + asp-L + TRNA(Asp) => AMP C10H12N5O7P + Diphosphate + L-Aspartyl-tRNA(Asp) in the cytosol. Aspartyl-tRNA synthetase (EC 6.1.1.12, 6.1.1.23), encoded by SO2433.
- ATP C10H12N5O13P3 + cys-L + TRNA(Cys) => AMP C10H12N5O7P + Diphosphate + L-Cysteinyl-tRNA(Cys) in the cytosol. Cysteinyl-tRNA synthetase (EC 6.1.1.15, 6.1.1.16), encoded by SO1791.
- ATP C10H12N5O13P3 + gln-L + TRNA(Gln) => AMP C10H12N5O7P + Diphosphate + L-Glutaminyl-tRNA(Gln) in the cytosol. Glutaminyl-tRNA synthetase (EC 6.1.1.18), encoded by SO1786.
- ATP C10H12N5O13P3 + Glycine + TRNA(Gly) => AMP C10H12N5O7P + Diphosphate + Glycyl-tRNA(Gly) in the cytosol. Glycyl-tRNA synthetase (EC 6.1.1.14), encoded by SO0014 and SO0015.
- ATP C10H12N5O13P3 + his-L + TRNA(His) => AMP C10H12N5O7P + Diphosphate + L-Histidyl-tRNA(His) in the cytosol. Histidyl-tRNA synthetase (EC 6.1.1.21), encoded by SO3311.
- ATP C10H12N5O13P3 + ile-L + TRNA(Ile) => AMP C10H12N5O7P + Diphosphate + L-Isoleucyl-tRNA(Ile) in the cytosol. Isoleucyl-tRNA synthetase (EC 6.1.1.5), encoded by SO3532.
- ATP C10H12N5O13P3 + leu-L + TRNA(Leu) => AMP C10H12N5O7P + Diphosphate + L-Leucyl-tRNA(Leu) in the cytosol. Leucyl-tRNA synthetase (EC 6.1.1.4), encoded by SO1174.
- ATP C10H12N5O13P3 + lys-L + TRNA(Lys) => AMP C10H12N5O7P + Diphosphate + L-Lysine-tRNA (Lys) in the cytosol. Lysyl-tRNA synthetase (EC 6.1.1.6), encoded by SO0992.
- ATP C10H12N5O13P3 + met-L + TRNA(Met) => AMP C10H12N5O7P + Diphosphate + L-Methionyl-tRNA (Met) in the cytosol. Methionyl-tRNA synthetase (EC 6.1.1.10), encoded by SO2619.
- 10-Formyltetrahydrofolate + L-Methionyl-tRNA (Met) => 5,6,7,8-Tetrahydrofolate + N-Formylmethionyl-tRNA in the cytosol. Methionyl-tRNA formyltransferase (EC 2.1.2.9), encoded by SO0031.
- ATP C10H12N5O13P3 + phe-L + TRNA(Phe) => AMP C10H12N5O7P + Diphosphate + L-Phenylalanyl-tRNA(Phe) in the cytosol. Phenylalanyl-tRNA synthetase (EC 6.1.1.20), encoded by SO2085 and SO2086.
- ATP C10H12N5O13P3 + pro-L + TRNA(Pro) => AMP C10H12N5O7P + Diphosphate + L-Prolyl-tRNA(Pro) in the cytosol. Prolyl-tRNA synthetase (EC 6.1.1.15), encoded by SO3154.
- ATP C10H12N5O13P3 + ser-L + TRNA(Ser) => AMP C10H12N5O7P + Diphosphate + L-Seryl-tRNA(Ser) in the cytosol. Seryl-tRNA synthetase (EC 6.1.1.11), encoded by SO2310.
- ATP C10H12N5O13P3 + TRNA(Thr) + thr-L => AMP C10H12N5O7P + Diphosphate + L-Threonyl-tRNA(Thr) in the cytosol. Threonyl-tRNA synthetase (EC 6.1.1.3), encoded by SO2299.
- ATP C10H12N5O13P3 + TRNA(Trp) + trp-L => AMP C10H12N5O7P + Diphosphate + L-Tryptophanyl-tRNA(Trp) in the cytosol. Tryptophanyl-tRNA synthetase (EC 6.1.1.2), encoded by SO0294.
- ATP C10H12N5O13P3 + tyr-L + TRNA(Tyr) => AMP C10H12N5O7P + Diphosphate + L-Tyrosyl-tRNA(Tyr) in the cytosol. Tyrosyl-tRNA synthetase (EC 6.1.1.1), encoded by SO1315.
- ATP C10H12N5O13P3 + TRNA(Val) + val-L => AMP C10H12N5O7P + Diphosphate + L-Valyl-tRNA(Val) in the cytosol. Valyl-tRNA synthetase (EC 6.1.1.9), encoded by SO3424.

Genes: SO3428, SO4123, SO2218, SO2433, SO1791, SO0031, SO1786, SO0014, SO0015, SO3311, SO3532, SO1174, SO0992, SO2619, SO2085, SO2086, SO3154, SO2310, SO2299, SO0294, SO1315, SO3424